# Benzoate degradation - Mycobacterium tuberculosis RGTB327
KEGG pathway mtg00362
Organism: Mycobacterium tuberculosis RGTB327 (Prokaryotes > Bacteria > Actinomycetota > Mycobacterium)
Genes are placed on KEGG's reference pathway by orthology. The organism may not use every step.
Class: Metabolism > Xenobiotics biodegradation and metabolism

Reactions
Cyclohexane-1-carboxylate => trans-4-Hydroxycyclohexanecarboxylate. Cyclohexane-1-carboxylate + 2 Reduced ferredoxin + Oxygen + 2 H+ <=> trans-4-Hydroxycyclohexanecarboxylate + 2 Oxidized ferredoxin + H2O (R13327, EC 1.14.15.40). Catalysed by 3-phenylpropionate/trans-cinnamate dioxygenase ferredoxin reductase component: MRGA327_11545.
2-Hydroxy-2,4-pentadienoate => 4-Hydroxy-2-oxopentanoate. 2-Hydroxy-2,4-pentadienoate + H2O <=> 4-Hydroxy-2-oxopentanoate (R02601, EC 4.2.1.80). Catalysed by 2-keto-4-pentenoate hydratase: MRGA327_21845.
4-Hydroxy-2-oxopentanoate => Acetaldehyde + Pyruvate. Acetaldehyde + Pyruvate <=> 4-Hydroxy-2-oxopentanoate (R00750, EC 4.1.3.39). Catalysed by 4-hydroxy 2-oxovalerate aldolase: MRGA327_21385, MRGA327_21835.
Acetaldehyde <=> Acetyl-CoA. Acetaldehyde + CoA + NAD+ <=> Acetyl-CoA + NADH + H+ (R00228, EC 1.2.1.10). Catalysed by acetaldehyde dehydrogenase: MRGA327_21840.
3-Oxoadipyl-CoA => Succinyl-CoA + Acetyl-CoA. Succinyl-CoA + Acetyl-CoA <=> CoA + 3-Oxoadipyl-CoA (R00829, EC 2.3.1.16). Catalysed by acetyl-CoA acyltransferase: MRGA327_17095, MRGA327_21905, MRGA327_21960.
2-Carboxy-2,5-dihydro-5-oxofuran-2-acetate <=> 2-Oxo-2,3-dihydrofuran-5-acetate. 2-Carboxy-2,5-dihydro-5-oxofuran-2-acetate <=> 2-Oxo-2,3-dihydrofuran-5-acetate + CO2 (R03470, EC 4.1.1.44). Catalysed by 4-carboxymuconolactone decarboxylase: MRGA327_04795.
3-Hydroxypimeloyl-CoA => 3-Oxopimeloyl-CoA. 3-Hydroxypimeloyl-CoA + NAD+ <=> 3-Oxopimeloyl-CoA + NADH + H+ (R05305, EC 1.1.1.35). Catalysed by 3-hydroxyacyl-CoA dehydrogenase / enoyl-CoA hydratase / 3-hydroxybutyryl-CoA epimerase: MRGA327_05395.
3-Oxopimeloyl-CoA => Glutaryl-CoA. 3-Oxopimeloyl-CoA + CoA <=> Glutaryl-CoA + Acetyl-CoA (R05586, EC 2.3.1.16). Catalysed by acetyl-CoA acyltransferase: MRGA327_17095, MRGA327_21905, MRGA327_21960.
Crotonoyl-CoA => (S)-3-Hydroxybutanoyl-CoA. (S)-3-Hydroxybutanoyl-CoA <=> Crotonoyl-CoA + H2O (R03026, EC 4.2.1.17). Catalysed by enoyl-CoA hydratase: MRGA327_06690, MRGA327_09220, MRGA327_15330, MRGA327_18670; 3-hydroxyacyl-CoA dehydrogenase / enoyl-CoA hydratase / 3-hydroxybutyryl-CoA epimerase: MRGA327_05395.
(S)-3-Hydroxybutanoyl-CoA => Acetoacetyl-CoA. (S)-3-Hydroxybutanoyl-CoA + NADP+ <=> Acetoacetyl-CoA + NADPH + H+ (R01976, EC 1.1.1.157). Catalysed by 3-hydroxybutyryl-CoA dehydrogenase: MRGA327_02955, MRGA327_10635.
Acetoacetyl-CoA => Acetyl-CoA. 2 Acetyl-CoA <=> CoA + Acetoacetyl-CoA (R00238, EC 2.3.1.16, 2.3.1.9). Catalysed by acetyl-CoA C-acetyltransferase: MRGA327_21905, MRGA327_21960, MRGA327_01560, MRGA327_05390, MRGA327_06710, MRGA327_08285; acetyl-CoA acyltransferase: MRGA327_17095, MRGA327_21905, MRGA327_21960.
